One subsystem of AGORA2 Porphyromonas gingivalis A7436, a genome-scale metabolic model of Porphyromonas gingivalis A7436, version 2.01: 205 reactions.
Reactions are grouped by the subsystem they have in other AGORA2 strains.

reaction | equation | compartment | EC | gene rule | PMID
meso-2,6-Diaminoheptanedioate diffusion extracellular to periplasm | meso-2,6-Diaminoheptanedioate [extracellular] ⇌ meso-2,6-Diaminoheptanedioate [periplasm] | several | - | - | -
M-diaminopimelic acid ABC transport, periplasmatic | meso-2,6-Diaminoheptanedioate [periplasm] + ATP [cytoplasm] + H2O [cytoplasm] → meso-2,6-Diaminoheptanedioate [cytoplasm] + ADP [cytoplasm] + H+ [cytoplasm] + phosphate [cytoplasm] | several | - | - | -
4-Aminobutanoate diffusion extracellular to periplasm | 4-Aminobutanoate [extracellular] ⇌ 4-Aminobutanoate [periplasm] | several | - | - | -
Transport of 4-Aminobutyrate  via Proton Symport, Reversible, periplasmatic | 4-Aminobutanoate [periplasm] + H+ [periplasm] ⇌ 4-Aminobutanoate [cytoplasm] + H+ [cytoplasm] | several | - | - | -
N-acetyl-D-glucosamine diffusion extracellular to periplasm | N-acetyl-D-glucosamine [extracellular] ⇌ N-acetyl-D-glucosamine [periplasm] | several | - | - | -
acgam[c] transport via proton symport, periplasmatic | N-acetyl-D-glucosamine [periplasm] + H+ [periplasm] ⇌ N-acetyl-D-glucosamine [cytoplasm] + H+ [cytoplasm] | several | - | - | -
acetate diffusion extracellular to periplasm | Acetate [extracellular] ⇌ Acetate [periplasm] | several | - | - | -
acetate transporter, periplasmatic | Acetate [periplasm] ⇌ Acetate [cytoplasm] | several | - | - | -
Adenine diffusion extracellular to periplasm | Adenine [extracellular] ⇌ Adenine [periplasm] | several | - | - | -
Adenosine diffusion extracellular to periplasm | Adenosine [extracellular] ⇌ Adenosine [periplasm] | several | - | - | -
Adenosine Transport Cnt3, periplasmatic | Adenosine [periplasm] + H+ [periplasm] ⇌ Adenosine [cytoplasm] + H+ [cytoplasm] | several | - | - | -
Adenosylcobalamin diffusion extracellular to periplasm | Adenosylcobalamin [extracellular] ⇌ Adenosylcobalamin [periplasm] | several | - | - | -
Adenosylcobalamin transport via ABC system, periplasmatic | Adenosylcobalamin [periplasm] + ATP [cytoplasm] + H2O [cytoplasm] → Adenosylcobalamin [cytoplasm] + ADP [cytoplasm] + H+ [cytoplasm] + phosphate [cytoplasm] | several | - | - | -
L-alanine diffusion extracellular to periplasm | L-alanine [extracellular] ⇌ L-alanine [periplasm] | several | - | - | -
L-Alanine Reversible Transport via Proton Symport, periplasmatic | L-alanine [periplasm] + H+ [periplasm] ⇌ L-alanine [cytoplasm] + H+ [cytoplasm] | several | - | - | -
L-arginine diffusion extracellular to periplasm | L-arginine [extracellular] ⇌ L-arginine [periplasm] | several | - | - | -
L-arganine reversible transport via proton symport, periplasmatic | L-arginine [periplasm] + H+ [periplasm] ⇌ L-arginine [cytoplasm] + H+ [cytoplasm] | several | - | - | -
L-asparagine diffusion extracellular to periplasm | L-asparagine [extracellular] ⇌ L-asparagine [periplasm] | several | - | - | -
L-asparagine reversible transport via proton symport, periplasmatic | L-asparagine [periplasm] + H+ [periplasm] ⇌ L-asparagine [cytoplasm] + H+ [cytoplasm] | several | - | - | -
L-aspartate diffusion extracellular to periplasm | L-aspartate [extracellular] ⇌ L-aspartate [periplasm] | several | - | - | -
L-aspartate reversible transport via proton symport, periplasmatic | L-aspartate [periplasm] + H+ [periplasm] ⇌ L-aspartate [cytoplasm] + H+ [cytoplasm] | several | - | - | -
Biotin diffusion extracellular to periplasm | Biotin [extracellular] ⇌ Biotin [periplasm] | several | - | - | -
Biotin transport via ABC system, periplasmatic | ATP [cytoplasm] + Biotin [periplasm] + H2O [cytoplasm] → ADP [cytoplasm] + Biotin [cytoplasm] + H+ [cytoplasm] + phosphate [cytoplasm] | several | - | - | -
butyrate diffusion extracellular to periplasm | Butyrate [extracellular] ⇌ Butyrate [periplasm] | several | - | - | -
Butyrate Transport via Proton Symport, Reversible, periplasmatic | Butyrate [periplasm] + H+ [periplasm] ⇌ Butyrate [cytoplasm] + H+ [cytoplasm] | several | - | - | -
calcium(2+) diffusion extracellular to periplasm | calcium(2+) [extracellular] ⇌ calcium(2+) [periplasm] | several | 3.6.3.8 | - | -
Calcium transport via proton antiport, irreversible, periplasmatic | calcium(2+) [periplasm] + H+ [cytoplasm] → calcium(2+) [cytoplasm] + H+ [periplasm] | several | - | - | -
Cob(I)alamin diffusion extracellular to periplasm | Cob(I)alamin [extracellular] ⇌ Cob(I)alamin [periplasm] | several | - | - | -
Cob(1)alamin transport via ABC system, periplasmatic | ATP [cytoplasm] + Cob(I)alamin [periplasm] + H2O [cytoplasm] → ADP [cytoplasm] + Cob(I)alamin [cytoplasm] + H+ [cytoplasm] + phosphate [cytoplasm] | several | 3.6.3.33 | - | -
Cob(II)alamin diffusion extracellular to periplasm | Cob(II)alamin [extracellular] ⇌ Cob(II)alamin [periplasm] | several | - | - | -
Cob(II)alamin transport via ABC system, periplasmatic | ATP [cytoplasm] + Cob(II)alamin [periplasm] + H2O [cytoplasm] → ADP [cytoplasm] + Cob(II)alamin [cytoplasm] + H+ [cytoplasm] + phosphate [cytoplasm] | several | - | - | -
cadmium transport out via ABC system, periplasmatic | ATP [cytoplasm] + Cadmium [cytoplasm] + H2O [cytoplasm] → ADP [cytoplasm] + Cadmium [periplasm] + H+ [cytoplasm] + phosphate [cytoplasm] | several | - | - | -
cadmium transport out via antiport, reversible, periplasmatic | Cadmium [cytoplasm] + H+ [periplasm] + potassium [periplasm] ⇌ Cadmium [periplasm] + H+ [cytoplasm] + potassium [cytoplasm] | several | - | - | -
Cadmium diffusion extracellular to periplasm | Cadmium [extracellular] ⇌ Cadmium [periplasm] | several | - | - | -
potassium transport via uniport reversible (facilitated diffusion), periplasmatic | potassium [periplasm] ⇌ potassium [cytoplasm] | several | - | - | -
potassium proton antiporter irreversible, periplasmatic | H+ [periplasm] + potassium [cytoplasm] → H+ [cytoplasm] + potassium [periplasm] | several | - | - | -
potassium diffusion extracellular to periplasm | potassium [extracellular] ⇌ potassium [periplasm] | several | - | - | -
ZN2t4, periplasmatic | H+ [periplasm] + potassium [periplasm] + Zinc [cytoplasm] ⇌ H+ [cytoplasm] + potassium [cytoplasm] + Zinc [periplasm] | several | - | - | -
Zinc diffusion extracellular to periplasm | Zinc [extracellular] ⇌ Zinc [periplasm] | several | - | - | -
zinc transport via ABC system, periplasmatic | ATP [cytoplasm] + H2O [cytoplasm] + Zinc [periplasm] → ADP [cytoplasm] + H+ [cytoplasm] + phosphate [cytoplasm] + Zinc [cytoplasm] | several | 3.6.3.5 | - | -
Methanethiol diffusion extracellular to periplasm | Methanethiol [extracellular] ⇌ Methanethiol [periplasm] | several | - | - | -
methanethiol diffusion, periplasmatic | Methanethiol [cytoplasm] ⇌ Methanethiol [periplasm] | several | - | - | -
Cholesterol uptake (extracellular), periplasmatic | cholesterol [periplasm] → cholesterol [cytoplasm] | several | - | - | -
Citrate diffusion extracellular to periplasm | Citrate [extracellular] ⇌ Citrate [periplasm] | several | - | - | -
Active Transport, periplasmatic | Citrate [periplasm] + H+ [periplasm] ⇌ Citrate [cytoplasm] + H+ [cytoplasm] | several | - | - | -
Chloride diffusion extracellular to periplasm | Chloride [extracellular] ⇌ Chloride [periplasm] | several | - | - | -
Major Facilitator(MFS) TCDB:2.A.1.14.6, periplasmatic | Chloride [periplasm] ⇌ Chloride [cytoplasm] | several | - | - | -
carbon dioxide diffusion extracellular to periplasm | CO2 [extracellular] ⇌ CO2 [periplasm] | several | - | - | -
CO2 Transporter via Diffusion, periplasmatic | CO2 [periplasm] ⇌ CO2 [cytoplasm] | several | - | - | -
Co2+ diffusion extracellular to periplasm | Co2+ [extracellular] ⇌ Co2+ [periplasm] | several | - | - | -
cobalt transport in/out via permease (no H+), periplasmatic | Co2+ [cytoplasm] ⇌ Co2+ [periplasm] | several | - | - | -
chromate transport out via proton antiport, periplasmatic | chromate [cytoplasm] + H+ [periplasm] ⇌ chromate [periplasm] + H+ [cytoplasm] | several | - | - | -
chromate diffusion extracellular to periplasm | chromate [extracellular] ⇌ chromate [periplasm] | several | - | - | -
Cu2+ diffusion extracellular to periplasm | Cu2+ [extracellular] ⇌ Cu2+ [periplasm] | several | - | - | -
Copper transport via ABC system, periplasmatic | ATP [cytoplasm] + Cu2+ [periplasm] + H2O [cytoplasm] → ADP [cytoplasm] + Cu2+ [cytoplasm] + H+ [cytoplasm] + phosphate [cytoplasm] | several | - | - | -
Copper export via ATPase, periplasmatic | ATP [cytoplasm] + Cu2+ [cytoplasm] + H2O [cytoplasm] → ADP [cytoplasm] + Cu2+ [periplasm] + H+ [cytoplasm] + phosphate [cytoplasm] | several | - | - | -
L-cysteine diffusion extracellular to periplasm | L-cysteine [extracellular] ⇌ L-cysteine [periplasm] | several | - | - | -
L-cysteine reversible transport via proton symport, periplasmatic | L-cysteine [periplasm] + H+ [periplasm] ⇌ L-cysteine [cytoplasm] + H+ [cytoplasm] | several | - | - | -
Cytidine diffusion extracellular to periplasm | Cytidine [extracellular] ⇌ Cytidine [periplasm] | several | - | - | -
Cytidine Transport in via Proton Symport, Reversible, periplasmatic | Cytidine [periplasm] + H+ [periplasm] ⇌ Cytidine [cytoplasm] + H+ [cytoplasm] | several | - | - | -
2-deoxyadenosine diffusion extracellular to periplasm | 2-deoxyadenosine [extracellular] ⇌ 2-deoxyadenosine [periplasm] | several | - | - | -
deoxyadenosine transport in via proton symport reversible, periplasmatic | 2-deoxyadenosine [periplasm] + H+ [periplasm] ⇌ 2-deoxyadenosine [cytoplasm] + H+ [cytoplasm] | several | - | - | -
Deoxycytidine diffusion extracellular to periplasm | Deoxycytidine [extracellular] ⇌ Deoxycytidine [periplasm] | several | - | - | -
deoxycytidine transport in via proton symport reversible, periplasmatic | Deoxycytidine [periplasm] + H+ [periplasm] ⇌ Deoxycytidine [cytoplasm] + H+ [cytoplasm] | several | - | - | -
Deoxyguanosine diffusion extracellular to periplasm | Deoxyguanosine [extracellular] ⇌ Deoxyguanosine [periplasm] | several | - | - | -
deoxyguanosine transport in via proton symport, periplasmatic | Deoxyguanosine [periplasm] + H+ [periplasm] → Deoxyguanosine [cytoplasm] + H+ [cytoplasm] | several | - | - | -
Deoxyinosine diffusion extracellular to periplasm | Deoxyinosine [extracellular] ⇌ Deoxyinosine [periplasm] | several | - | - | -
deoxyinosine transport in via proton symport, periplasmatic | Deoxyinosine [periplasm] + H+ [periplasm] → Deoxyinosine [cytoplasm] + H+ [cytoplasm] | several | - | - | -
Deoxyuridine diffusion extracellular to periplasm | Deoxyuridine [extracellular] ⇌ Deoxyuridine [periplasm] | several | - | - | -
deoxyuridine transport in via proton symport, periplasmatic | Deoxyuridine [periplasm] + H+ [periplasm] → Deoxyuridine [cytoplasm] + H+ [cytoplasm] | several | - | - | -
Fe2+ diffusion extracellular to periplasm | Fe2+ [extracellular] ⇌ Fe2+ [periplasm] | several | - | - | -
iron (II) transport via ABC system, periplasmatic | ATP [cytoplasm] + Fe2+ [periplasm] + H2O [cytoplasm] → ADP [cytoplasm] + Fe2+ [cytoplasm] + H+ [cytoplasm] + phosphate [cytoplasm] | several | - | - | -
Fe3+ diffusion extracellular to periplasm | Fe3+ [extracellular] ⇌ Fe3+ [periplasm] | several | - | - | -
iron (III) transport via ABC system, periplasmatic | ATP [cytoplasm] + Fe3+ [periplasm] + H2O [cytoplasm] → ADP [cytoplasm] + Fe3+ [cytoplasm] + H+ [cytoplasm] + phosphate [cytoplasm] | several | 3.6.3.30 | - | -
Folate diffusion extracellular to periplasm | Folate [extracellular] ⇌ Folate [periplasm] | several | - | - | -
FOLt, periplasmatic | Folate [periplasm] + H+ [periplasm] ⇌ Folate [cytoplasm] + H+ [cytoplasm] | several | - | - | -
Formate diffusion extracellular to periplasm | Formate [extracellular] ⇌ Formate [periplasm] | several | - | - | -
formate transport in via proton symport, periplasmatic | Formate [periplasm] + H+ [periplasm] ⇌ Formate [cytoplasm] + H+ [cytoplasm] | several | - | - | -
Fumarate diffusion extracellular to periplasm | Fumarate [extracellular] ⇌ Fumarate [periplasm] | several | - | - | -
fumarate irreversible transport via symport, periplasmatic | Fumarate [periplasm] + H+ [periplasm] → Fumarate [cytoplasm] + H+ [cytoplasm] | several | - | - | -
D-glucose diffusion extracellular to periplasm | D-glucose [extracellular] ⇌ D-glucose [periplasm] | several | - | - | -
D-glucose transport via ABC system, periplasmatic | ATP [cytoplasm] + D-glucose [periplasm] + H2O [cytoplasm] → ADP [cytoplasm] + D-glucose [cytoplasm] + H+ [cytoplasm] + phosphate [cytoplasm] | several | 3.6.3.17 | - | -
L-glutamine diffusion extracellular to periplasm | L-glutamine [extracellular] ⇌ L-glutamine [periplasm] | several | - | - | -
L-glutamine reversible transport via proton symport, periplasmatic | L-glutamine [periplasm] + H+ [periplasm] ⇌ L-glutamine [cytoplasm] + H+ [cytoplasm] | several | - | - | -
L-glutamate diffusion extracellular to periplasm | L-glutamate [extracellular] ⇌ L-glutamate [periplasm] | several | - | - | -
L-glutamate transport via proton symport, reversible, periplasmatic | L-glutamate [periplasm] + H+ [periplasm] ⇌ L-glutamate [cytoplasm] + H+ [cytoplasm] | several | - | - | -
Glycerol diffusion extracellular to periplasm | Glycerol [extracellular] ⇌ Glycerol [periplasm] | several | - | - | -
Glycerol Transport via Channel, periplasmatic | Glycerol [cytoplasm] ⇌ Glycerol [periplasm] | several | - | - | -
Glycine diffusion extracellular to periplasm | Glycine [extracellular] ⇌ Glycine [periplasm] | several | - | - | -
Guanosine diffusion extracellular to periplasm | Guanosine [extracellular] ⇌ Guanosine [periplasm] | several | - | - | -
Guanosine Transport in via Proton Symport Reversible, periplasmatic | Guanosine [periplasm] + H+ [periplasm] ⇌ Guanosine [cytoplasm] + H+ [cytoplasm] | several | - | - | -
Oxidized glutathione diffusion extracellular to periplasm | Oxidized glutathione [extracellular] ⇌ Oxidized glutathione [periplasm] | several | - | - | -
oxidized glutathione irreversible uniport, periplasmatic | Oxidized glutathione [periplasm] → Oxidized glutathione [cytoplasm] | several | - | - | -
Water diffusion extracellular to periplasm | H2O [extracellular] ⇌ H2O [periplasm] | several | - | - | -
H2O Transport via Diffusion, periplasmatic | H2O [periplasm] ⇌ H2O [cytoplasm] | several | - | - | -
Hydrogen sulfide diffusion extracellular to periplasm | Hydrogen sulfide [extracellular] ⇌ Hydrogen sulfide [periplasm] | several | - | - | -
h2s transport (diffusion), periplasmatic | Hydrogen sulfide [periplasm] ⇌ Hydrogen sulfide [cytoplasm] | several | - | - | -
Mercury (Hg+2) ABC transporter, periplasmatic | ATP [cytoplasm] + H2O [cytoplasm] + Hg2+ [cytoplasm] → ADP [cytoplasm] + H+ [cytoplasm] + Hg2+ [periplasm] + phosphate [cytoplasm] | several | - | - | -
Hg2+ diffusion extracellular to periplasm | Hg2+ [extracellular] ⇌ Hg2+ [periplasm] | several | - | - | -
L-histidine diffusion extracellular to periplasm | L-histidine [extracellular] ⇌ L-histidine [periplasm] | several | - | - | -
L-histidine reversible transport via proton symport, periplasmatic | H+ [periplasm] + L-histidine [periplasm] ⇌ H+ [cytoplasm] + L-histidine [cytoplasm] | several | - | - | -
Hypoxanthine diffusion extracellular to periplasm | Hypoxanthine [extracellular] ⇌ Hypoxanthine [periplasm] | several | - | - | -
Hypoxanthine transport irreversible, periplasmatic | Hypoxanthine [periplasm] → Hypoxanthine [cytoplasm] | several | - | - | -
proton diffusion extracellular to periplasm | H+ [extracellular] ⇌ H+ [periplasm] | several | - | - | -
L-isoleucine diffusion extracellular to periplasm | L-isoleucine [extracellular] ⇌ L-isoleucine [periplasm] | several | - | - | -
L-isoleucine reversible transport via proton symport, periplasmatic | H+ [periplasm] + L-isoleucine [periplasm] ⇌ H+ [cytoplasm] + L-isoleucine [cytoplasm] | several | - | - | -
Indole diffusion extracellular to periplasm | Indole [extracellular] ⇌ Indole [periplasm] | several | - | - | -
Indole transport via proton symport, reversible, periplasmatic | H+ [periplasm] + Indole [periplasm] ⇌ H+ [cytoplasm] + Indole [cytoplasm] | several | - | - | -
Inosine diffusion extracellular to periplasm | Inosine [extracellular] ⇌ Inosine [periplasm] | several | - | - | -
Inosine Transport in via Proton Symport, Reversible, periplasmatic | H+ [periplasm] + Inosine [periplasm] ⇌ H+ [cytoplasm] + Inosine [cytoplasm] | several | - | - | -
Isobutyrate, 2-Methylpropanoate diffusion extracellular to periplasm | Isobutyrate, 2-Methylpropanoate [extracellular] ⇌ Isobutyrate, 2-Methylpropanoate [periplasm] | several | - | - | -
Isobutyrate transport via proton symport, periplasmatic | H+ [periplasm] + Isobutyrate, 2-Methylpropanoate [periplasm] ⇌ H+ [cytoplasm] + Isobutyrate, 2-Methylpropanoate [cytoplasm] | several | - | - | -
Isocaproate diffusion extracellular to periplasm | Isocaproate [extracellular] ⇌ Isocaproate [periplasm] | several | - | - | -
Isocaproate transport via proton symport, periplasmatic | H+ [periplasm] + Isocaproate [periplasm] ⇌ H+ [cytoplasm] + Isocaproate [cytoplasm] | several | - | - | -
Isovalerate, 3-Methylbutanoate diffusion extracellular to periplasm | Isovalerate, 3-Methylbutanoate [extracellular] ⇌ Isovalerate, 3-Methylbutanoate [periplasm] | several | - | - | -
Isovalerate transport via proton symport, periplasmatic | H+ [periplasm] + Isovalerate, 3-Methylbutanoate [periplasm] ⇌ H+ [cytoplasm] + Isovalerate, 3-Methylbutanoate [cytoplasm] | several | - | - | -
L-lactate diffusion extracellular to periplasm | L-lactate [extracellular] ⇌ L-lactate [periplasm] | several | - | - | -
L-Lactate Reversible Transport via Proton Symport, periplasmatic | H+ [periplasm] + L-lactate [periplasm] ⇌ H+ [cytoplasm] + L-lactate [cytoplasm] | several | - | - | -
L-leucine diffusion extracellular to periplasm | L-leucine [extracellular] ⇌ L-leucine [periplasm] | several | - | - | -
L-leucine reversible transport via proton symport, periplasmatic | H+ [periplasm] + L-leucine [periplasm] ⇌ H+ [cytoplasm] + L-leucine [cytoplasm] | several | - | - | -
L-lysine diffusion extracellular to periplasm | L-lysine [extracellular] ⇌ L-lysine [periplasm] | several | - | - | -
L-lysine reversible transport via proton symport, periplasmatic | H+ [periplasm] + L-lysine [periplasm] ⇌ H+ [cytoplasm] + L-lysine [cytoplasm] | several | - | - | -
L-methionine diffusion extracellular to periplasm | L-methionine [extracellular] ⇌ L-methionine [periplasm] | several | - | - | -
L-methionine reversible transport via proton symport, periplasmatic | H+ [periplasm] + L-methionine [periplasm] ⇌ H+ [cytoplasm] + L-methionine [cytoplasm] | several | - | - | -
magnesium diffusion extracellular to periplasm | magnesium [extracellular] ⇌ magnesium [periplasm] | several | - | - | -
magnesium transport via ABC system, periplasmatic | ATP [cytoplasm] + H2O [cytoplasm] + magnesium [periplasm] → ADP [cytoplasm] + H+ [cytoplasm] + magnesium [cytoplasm] + phosphate [cytoplasm] | several | - | - | -
magnesium transport in/out via permease (no H+), periplasmatic | magnesium [cytoplasm] ⇌ magnesium [periplasm] | several | - | - | -
Menaquinone Secretion/ Uptake (Menaquinone 8), periplasmatic | Menaquinone 8 [cytoplasm] ⇌ Menaquinone 8 [periplasm] | several | - | - | -
Menaquinone 8 diffusion extracellular to periplasm | Menaquinone 8 [extracellular] ⇌ Menaquinone 8 [periplasm] | several | - | - | -
Mn2+ diffusion extracellular to periplasm | Mn2+ [extracellular] ⇌ Mn2+ [periplasm] | several | - | - | -
manganese transport in via proton symport, periplasmatic | H+ [periplasm] + Mn2+ [periplasm] → H+ [cytoplasm] + Mn2+ [cytoplasm] | several | - | - | -
Menaquinone 7 diffusion extracellular to periplasm | Menaquinone 7 [extracellular] ⇌ Menaquinone 7 [periplasm] | several | - | - | -
Menaquinone secretion (menaquinone 7), periplasmatic | Menaquinone 7 [periplasm] → Menaquinone 7 [cytoplasm] | several | - | - | -
Sodium diffusion extracellular to periplasm | Sodium [extracellular] ⇌ Sodium [periplasm] | several | - | - | -
Nicotinic acid transport by proton symport reversible, periplasmatic | H+ [cytoplasm] + Nicotinate [cytoplasm] ⇌ H+ [periplasm] + Nicotinate [periplasm] | several | - | - | -
Nicotinate diffusion extracellular to periplasm | Nicotinate [extracellular] ⇌ Nicotinate [periplasm] | several | - | - | -
Sodium Proton Antiporter (H:Na Is 1:1), periplasmatic | H+ [periplasm] + Sodium [cytoplasm] ⇌ H+ [cytoplasm] + Sodium [periplasm] | several | - | - | -
Nicotinamide transport by proton symport reversible, periplasmatic | H+ [cytoplasm] + Nicotinamide [cytoplasm] ⇌ H+ [periplasm] + Nicotinamide [periplasm] | several | - | - | -
Nicotinamide diffusion extracellular to periplasm | Nicotinamide [extracellular] ⇌ Nicotinamide [periplasm] | several | - | - | -
Transport of Ammonium ion, periplasmatic | Ammonium [periplasm] ⇌ Ammonium [cytoplasm] | several | - | - | -
Ammonium diffusion extracellular to periplasm | Ammonium [extracellular] ⇌ Ammonium [periplasm] | several | - | - | -
O2 transport in via diffusion, periplasmatic | O2 [periplasm] → O2 [cytoplasm] | several | - | - | -
O2 diffusion extracellular to periplasm | O2 [extracellular] ⇌ O2 [periplasm] | several | - | - | -
octadecanoate (n-C18:0) diffusion extracellular to periplasm | octadecanoate (n-C18:0) [extracellular] ⇌ octadecanoate (n-C18:0) [periplasm] | several | - | - | -
Octadecanoate transport via proton symport, periplasmatic | H+ [periplasm] + octadecanoate (n-C18:0) [periplasm] → H+ [cytoplasm] + octadecanoate (n-C18:0) [cytoplasm] | several | - | - | -
Ornithine diffusion extracellular to periplasm | Ornithine [extracellular] ⇌ Ornithine [periplasm] | several | - | - | -
orntithine reversible transport in via proton symport, periplasmatic | H+ [periplasm] + Ornithine [periplasm] ⇌ H+ [cytoplasm] + Ornithine [cytoplasm] | several | - | - | -
phenylacetate diffusion extracellular to periplasm | phenylacetate [extracellular] ⇌ phenylacetate [periplasm] | several | - | - | -
phenylacetate transport in via proton symporter, periplasmatic | H+ [periplasm] + phenylacetate [periplasm] ⇌ H+ [cytoplasm] + phenylacetate [cytoplasm] | several | - | - | -
Lead diffusion extracellular to periplasm | Lead [extracellular] ⇌ Lead [periplasm] | several | - | - | -
Lead (Pb+2) ABC transporter, periplasmatic | ATP [cytoplasm] + H2O [cytoplasm] + Lead [cytoplasm] → ADP [cytoplasm] + H+ [cytoplasm] + Lead [periplasm] + phosphate [cytoplasm] | several | - | - | -
Protoheme diffusion extracellular to periplasm | Protoheme [extracellular] ⇌ Protoheme [periplasm] | several | - | - | -
Heme transport via ABC system, periplasmatic | ATP [cytoplasm] + H2O [cytoplasm] + Protoheme [periplasm] → ADP [cytoplasm] + H+ [cytoplasm] + Protoheme [cytoplasm] + phosphate [cytoplasm] | several | - | - | -
L-phenylalanine diffusion extracellular to periplasm | L-phenylalanine [extracellular] ⇌ L-phenylalanine [periplasm] | several | - | - | -
L-phenylalanine reversible transport via proton symport, periplasmatic | H+ [periplasm] + L-phenylalanine [periplasm] ⇌ H+ [cytoplasm] + L-phenylalanine [cytoplasm] | several | - | - | -
keto-phenylpyruvate diffusion extracellular to periplasm | keto-phenylpyruvate [extracellular] ⇌ keto-phenylpyruvate [periplasm] | several | - | - | -
Phenylpyruvate transport in via proton symport reversible, periplasmatic | H+ [periplasm] + keto-phenylpyruvate [periplasm] ⇌ H+ [cytoplasm] + keto-phenylpyruvate [cytoplasm] | several | - | - | -
Transport of Orthophosphate, periplasmatic | H+ [periplasm] + phosphate [periplasm] ⇌ H+ [cytoplasm] + phosphate [cytoplasm] | several | - | - | -
hydrogenphosphate diffusion extracellular to periplasm | phosphate [extracellular] ⇌ phosphate [periplasm] | several | - | - | -
(R)-Pantothenate diffusion extracellular to periplasm | (R)-Pantothenate [extracellular] ⇌ (R)-Pantothenate [periplasm] | several | - | - | -
Pantothenate transport via ECF transporter, periplasmatic | ATP [cytoplasm] + H2O [cytoplasm] + (R)-Pantothenate [periplasm] → ADP [cytoplasm] + H+ [cytoplasm] + phosphate [cytoplasm] + (R)-Pantothenate [cytoplasm] | several | - | - | -
Propionate transport via proton symport reversible, periplasmatic | H+ [cytoplasm] + Propionate [cytoplasm] ⇌ H+ [periplasm] + Propionate [periplasm] | several | - | - | -
propionate diffusion extracellular to periplasm | Propionate [extracellular] ⇌ Propionate [periplasm] | several | - | - | -
Diphosphate export via proton symport, periplasmatic | H+ [cytoplasm] + Diphosphate [cytoplasm] → H+ [periplasm] + Diphosphate [periplasm] | several | - | - | -
Diphosphate diffusion extracellular to periplasm | Diphosphate [extracellular] ⇌ Diphosphate [periplasm] | several | - | - | -
L-proline diffusion extracellular to periplasm | L-proline [extracellular] ⇌ L-proline [periplasm] | several | - | - | -
L-Proline Reversible Transport via Proton Symport, periplasmatic | H+ [periplasm] + L-proline [periplasm] ⇌ H+ [cytoplasm] + L-proline [cytoplasm] | several | - | - | -
Putrescine diffusion extracellular to periplasm | Putrescine [extracellular] ⇌ Putrescine [periplasm] | several | - | - | -
putrescine transport in via proton symport, periplasmatic | H+ [periplasm] + Putrescine [periplasm] → H+ [cytoplasm] + Putrescine [cytoplasm] | several | - | - | -
Pyridoxal diffusion extracellular to periplasm | Pyridoxal [extracellular] ⇌ Pyridoxal [periplasm] | several | - | - | -
Pyridoxal transport via ECF transporter, periplasmatic | ATP [cytoplasm] + H2O [cytoplasm] + Pyridoxal [periplasm] → ADP [cytoplasm] + H+ [cytoplasm] + phosphate [cytoplasm] + Pyridoxal [cytoplasm] | several | - | - | -
pyruvate diffusion extracellular to periplasm | Pyruvate [extracellular] ⇌ Pyruvate [periplasm] | several | - | - | -
Transport of Pyruvate Reversible via Proton Symport, periplasmatic | H+ [periplasm] + Pyruvate [periplasm] ⇌ H+ [cytoplasm] + Pyruvate [cytoplasm] | several | - | - | -
Riboflavin diffusion extracellular to periplasm | Riboflavin [extracellular] ⇌ Riboflavin [periplasm] | several | - | - | -
riboflavin transport in via proton symport reversible, periplasmatic | H+ [periplasm] + Riboflavin [periplasm] ⇌ H+ [cytoplasm] + Riboflavin [cytoplasm] | several | - | - | -
L-serine diffusion extracellular to periplasm | L-serine [extracellular] ⇌ L-serine [periplasm] | several | - | - | -
L-serine reversible transport via proton symport, periplasmatic | H+ [periplasm] + L-serine [periplasm] ⇌ H+ [cytoplasm] + L-serine [cytoplasm] | several | - | - | -
sulfate diffusion extracellular to periplasm | sulfate [extracellular] ⇌ sulfate [periplasm] | several | - | - | -
sulfate transport in via proton symport, periplasmatic | H+ [periplasm] + sulfate [periplasm] ⇌ H+ [cytoplasm] + sulfate [cytoplasm] | several | - | - | -
Spermidine diffusion extracellular to periplasm | Spermidine [extracellular] ⇌ Spermidine [periplasm] | several | - | - | -
spermidine transport via ABC system, periplasmatic | ATP [cytoplasm] + H2O [cytoplasm] + Spermidine [periplasm] → ADP [cytoplasm] + H+ [cytoplasm] + phosphate [cytoplasm] + Spermidine [cytoplasm] | several | 3.6.3.31 | - | -
Succinate diffusion extracellular to periplasm | Succinate [extracellular] ⇌ Succinate [periplasm] | several | - | - | -
succinate transport via proton symport, periplasmatic | H+ [periplasm] + Succinate [periplasm] ⇌ H+ [cytoplasm] + Succinate [cytoplasm] | several | - | - | -
Thiamin diffusion extracellular to periplasm | Thiamin [extracellular] ⇌ Thiamin [periplasm] | several | - | - | -
thiamine transport via ABC system, periplasmatic | ATP [cytoplasm] + H2O [cytoplasm] + Thiamin [periplasm] → ADP [cytoplasm] + H+ [cytoplasm] + phosphate [cytoplasm] + Thiamin [cytoplasm] | several | - | - | -
L-threonine diffusion extracellular to periplasm | L-threonine [extracellular] ⇌ L-threonine [periplasm] | several | - | - | -
L-threonine reversible transport via proton symport, periplasmatic | H+ [periplasm] + L-threonine [periplasm] ⇌ H+ [cytoplasm] + L-threonine [cytoplasm] | several | - | - | -
Thymidine diffusion extracellular to periplasm | Thymidine [extracellular] ⇌ Thymidine [periplasm] | several | - | - | -
Thymidine Transport in via Proton Symport Reversible, periplasmatic | H+ [periplasm] + Thymidine [periplasm] ⇌ H+ [cytoplasm] + Thymidine [cytoplasm] | several | - | - | -
L-tryptophan diffusion extracellular to periplasm | L-tryptophan [extracellular] ⇌ L-tryptophan [periplasm] | several | - | - | -
L-tryptophan reversible transport via proton symport, periplasmatic | H+ [periplasm] + L-tryptophan [periplasm] ⇌ H+ [cytoplasm] + L-tryptophan [cytoplasm] | several | - | - | -
tetradecanoate (n-C14:0) diffusion extracellular to periplasm | tetradecanoate (n-C14:0) [extracellular] ⇌ tetradecanoate (n-C14:0) [periplasm] | several | - | - | -
Tetradecanoate transport via proton symport, periplasmatic | H+ [periplasm] + tetradecanoate (n-C14:0) [periplasm] → H+ [cytoplasm] + tetradecanoate (n-C14:0) [cytoplasm] | several | - | - | -
L-tyrosine diffusion extracellular to periplasm | L-tyrosine [extracellular] ⇌ L-tyrosine [periplasm] | several | - | - | -
L-tyrosine reversible transport via proton symport, periplasmatic | H+ [periplasm] + L-tyrosine [periplasm] ⇌ H+ [cytoplasm] + L-tyrosine [cytoplasm] | several | - | - | -
uracil diffusion extracellular to periplasm | uracil [extracellular] ⇌ uracil [periplasm] | several | - | - | -
uracil transport in via proton symport, periplasmatic | H+ [periplasm] + uracil [periplasm] → H+ [cytoplasm] + uracil [cytoplasm] | several | - | - | -
Urea diffusion extracellular to periplasm | Urea [extracellular] ⇌ Urea [periplasm] | several | - | - | -
Uridine diffusion extracellular to periplasm | Uridine [extracellular] ⇌ Uridine [periplasm] | several | - | - | -
Uridine Transport in via Proton Symport Reversible, periplasmatic | H+ [periplasm] + Uridine [periplasm] ⇌ H+ [cytoplasm] + Uridine [cytoplasm] | several | - | - | -
L-valine diffusion extracellular to periplasm | L-valine [extracellular] ⇌ L-valine [periplasm] | several | - | - | -
L-valine reversible transport via proton symport, periplasmatic | H+ [periplasm] + L-valine [periplasm] ⇌ H+ [cytoplasm] + L-valine [cytoplasm] | several | - | - | -
Xanthine diffusion extracellular to periplasm | Xanthine [extracellular] ⇌ Xanthine [periplasm] | several | - | - | -
xanthine transport in via proton symport, periplasmatic | H+ [periplasm] + Xanthine [periplasm] → H+ [cytoplasm] + Xanthine [cytoplasm] | several | - | - | -
Diffusion, periplasmatic | Pyridoxal 5-phosphate [periplasm] ⇌ Pyridoxal 5-phosphate [cytoplasm] | several | - | - | -

Subsystem: Transport, periplasmatic